One subsystem of AGORA2 Staphylococcus aureus subsp aureus 21282, a genome-scale metabolic model of Staphylococcus aureus subsp aureus 21282, version 2.01: 8 reactions and 8 genes.

- L-alanine + H2O + NAD+ => H+ + NADH + Ammonium + Pyruvate in the cytosol. L-alanine dehydrogenase (EC 1.4.1.1), encoded by 904753.3.1606.peg or 904753.3.2460.peg.
- L-alanine <=> D-alanine in the cytosol. Alanine Racemase (EC 5.1.1.1), encoded by 904753.3.2282.peg.
- 2 D-alanine + ATP => ADP + D-Alanyl-D-alanine + H+ + phosphate in the cytosol. D-alanine--D-alanine ligase (EC 6.3.2.4), no gene assigned.
- N(omega)-(L-Arginino)succinate <=> L-arginine + Fumarate in the cytosol. Argininosuccinate Lyase (EC 4.3.2.1), encoded by 904753.3.2522_25.peg or 904753.3.2583_26.peg.
- L-aspartate + ATP + L-citrulline => AMP + N(omega)-(L-Arginino)succinate + H+ + Diphosphate in the cytosol. Argininosuccinate Synthase (EC 6.3.4.5), encoded by 904753.3.2584_23.peg.
- L-aspartate + ATP + L-glutamine + H2O => AMP + L-asparagine + L-glutamate + H+ + Diphosphate in the cytosol. Asparagine Synthase (Glutamine-Hydrolysing) (EC 6.3.5.4), no gene assigned.
- L-asparagine + H2O => L-aspartate + Ammonium in the cytosol. L-Asparagine Amidohydrolase / Cyanoamino Acid Metabolism / Nitrogen Metabolism Ec:3.5.1.1 Ec:3.5.1.38, encoded by 904753.3.1567_15.peg.
- 2-Oxoglutarate + L-aspartate <=> L-glutamate + Oxaloacetate in the cytosol. Aspartate Transaminase (EC 2.6.1.1), encoded by 904753.3.20.peg.

Subsystem: Alanine and aspartate metabolism